One subsystem of Enterococcus_faecalis_ATCC_19433_SEED_model (Waschina/gapseqEval), a genome-scale metabolic model of Enterococcus faecalis ATCC 19433 = NBRC 100480: 3 reactions and 1 gene.
The model file names no subsystems; reactions are grouped by the subsystem or pathway that their identifiers have in BiGG, VMH, KEGG or MetaCyc, so a group may be only a fragment of its pathway.

1. rxn07875, EC 1.2.1.-, 1.2.1.86
   H2O + NAD + Geranial <=> NADH + 2 H+ + Geranic acid  (cytosol_0)
   Genes: fig|1169286.3.peg.1051

2. rxn07876, EC 1.2.1.-
   H2O + NAD + (R)-(+)-Citronellal <=> NADH + 2 H+ + Citronellate  (cytosol_0)
   Genes: fig|1169286.3.peg.1051

3. rxn07885, EC 1.2.1.-
   H2O + NAD + (S)-(-)-Citronellal <=> NADH + 2 H+ + Citronellate  (cytosol_0)
   Genes: fig|1169286.3.peg.1051

Subsystem: Geraniol degradation